Folate biosynthesis in Bdellovibrio bacteriovorus W
Subsystem of KBase model GCF_000525675.1, a genome-scale metabolic model of Bdellovibrio bacteriovorus W. It holds 10 reactions and 4 genes.
The model file names no subsystems; reactions are grouped by the subsystem or pathway that their identifiers have in BiGG, VMH, KEGG or MetaCyc, so a group may be only a fragment of its pathway.

1. GTP 8,9-hydrolase, EC 3.5.4.16
   H2O + GTP → Formamidopyrimidine nucleoside triphosphate  (cytosol)
   Genes: BDW_RS09160 or BDW_RS08895

2. formamidopyrimidine nucleoside triphosphate amidohydrolase, EC 3.5.4.16
   H2O + Formamidopyrimidine nucleoside triphosphate ⇌ Formate + H+ + 2,5-Diaminopyrimidine nucleoside triphosphate  (cytosol)
   Genes: BDW_RS09160 or BDW_RS08895

3. 2,5-Diaminopyrimidine nucleoside triphosphate mutase, EC 3.5.4.16
   2,5-Diaminopyrimidine nucleoside triphosphate ⇌ 2,5-Diamino-6-(5'-triphosphoryl-3',4'-trihydroxy-2'-oxopentyl)- amino-4-oxopyrimidine  (cytosol)
   Genes: BDW_RS09160 or BDW_RS08895

4. 2-Amino-4-hydroxy-6-(erythro-1,2,3-trihydroxypropyl) dihydropteridine triphosphate hydrolase, EC 3.5.4.16
   2,5-Diamino-6-(5'-triphosphoryl-3',4'-trihydroxy-2'-oxopentyl)- amino-4-oxopyrimidine → H2O + 7,8-Dihydroneopterin 3'-triphosphate  (cytosol)
   Genes: BDW_RS09160 or BDW_RS08895

5. 2-amino-4-hydroxy-6-(erythro-1,2,3-trihydroxypropyl) dihydropteridine triphosphate lyase, EC 4.2.3.12
   7,8-Dihydroneopterin 3'-triphosphate ⇌ Triphosphate + 6-Pyruvoyltetrahydropterin  (cytosol)
   Genes: BDW_RS07440

6. 2-Amino-4-hydroxy-6-(erythro-1,2,3-trihydroxypropyl) dihydropteridine triphosphate phosphohydrolase (alkaline optimum), EC 3.1.3.1
   3 H2O + 7,8-Dihydroneopterin 3'-triphosphate → 3 Phosphate + 3 H+ + Dihydroneopterin  (cytosol)

7. 2-amino-4-hydroxy-6-(D-erythro-1,2,3-trihydroxypropyl)-7,8-dihydropteridine glycolaldehyde-lyase, EC 4.1.2.25
   Dihydroneopterin → Glycolaldehyde + 6-hydroxymethyl dihydropterin  (cytosol)

8. 2-amino-4-hydroxy-6-hydroxymethyl-7,8-dihydropteridine:4-aminobenzoate 2-amino-4-hydroxydihydropteridine-6-methenyltransferase, EC 2.5.1.15
   ABEE + 6-hydroxymethyl dihydropterin → H2O + Dihydropteroate  (cytosol)

9. 7,8-dihydropteroate:L-glutamate ligase (ADP-forming), EC 6.3.2.12, 6.3.2.17
   ATP + L-Glutamate + Dihydropteroate → ADP + Phosphate + H+ + Dihydrofolate  (cytosol)

10. Tetrahydrofolate:L-glutamate gamma-ligase (ADP-forming), EC 6.3.2.17
   ATP + L-Glutamate + Tetrahydrofolate → ADP + Phosphate + H+ + THF-L-glutamate  (cytosol)
   Genes: BDW_RS04295